Pathway: Galactose metabolism - Mycobacterium canettii CIPT 140060008
KEGG pathway mcq00052
Organism: Mycobacterium canettii CIPT 140060008 (Prokaryotes > Bacteria > Actinomycetota > Mycobacterium)
Genes are placed on KEGG's reference pathway by orthology. The organism may not use every step.
Class: Metabolism > Carbohydrate metabolism

## UDP-Gal biosynthesis, Gal => UDP-Gal (module M00554, complete in this genome)
(1) alpha-D-Galactose => alpha-D-Galactose 1-phosphate. ATP + alpha-D-Galactose <=> ADP + alpha-D-Galactose 1-phosphate (R01092, EC 2.7.1.6). Catalysed by galactokinase: galK (BN44_10680).
(2) alpha-D-Galactose 1-phosphate <=> UDP-alpha-D-galactose. UDP-glucose + alpha-D-Galactose 1-phosphate <=> D-Glucose 1-phosphate + UDP-alpha-D-galactose (R00955, EC 2.7.7.12). Catalysed by UDPglucose--hexose-1-phosphate uridylyltransferase: galT (BN44_10679).

## UDP-Galf biosynthesis, UDP-Glc => UDP-Galf (module M01004, complete in this genome)
(1) UDP-glucose <=> UDP-alpha-D-galactose (R00291, EC 5.1.3.2). Catalysed by UDP-glucose 4-epimerase: galE (BN44_10556), galE (BN44_120023).
(2) UDP-alpha-D-galactose <=> UDP-alpha-D-galactofuranose (R00505, EC 5.4.99.9). Catalysed by UDP-galactopyranose mutase: glf (BN44_120216).

## Further reactions
* D-Tagatose 6-phosphate <=> D-Tagatose 1,6-bisphosphate. D-Tagatose 6-phosphate + ATP <=> D-Tagatose 1,6-bisphosphate + ADP (R03236, EC 2.7.1.11). Catalysed by 6-phosphofructokinase 2: pfkB (BN44_40319); ATP-dependent phosphofructokinase / diphosphate-dependent phosphofructokinase: pfkA (BN44_60498).
* D-Tagatose 6-phosphate <=> D-Tagatose 1,6-bisphosphate. CTP + D-Tagatose 6-phosphate <=> CDP + D-Tagatose 1,6-bisphosphate (R03237, EC 2.7.1.11). Catalysed by 6-phosphofructokinase 2: pfkB.
* D-Tagatose 6-phosphate <=> D-Tagatose 1,6-bisphosphate. UTP + D-Tagatose 6-phosphate <=> UDP + D-Tagatose 1,6-bisphosphate (R03238, EC 2.7.1.11). Catalysed by 6-phosphofructokinase 2: pfkB.
* D-Tagatose 6-phosphate <=> D-Tagatose 1,6-bisphosphate. ITP + D-Tagatose 6-phosphate <=> IDP + D-Tagatose 1,6-bisphosphate (R03239, EC 2.7.1.11). Catalysed by 6-phosphofructokinase 2: pfkB.
* alpha-D-Glucose <=> alpha-D-Glucose 6-phosphate. ATP + alpha-D-Glucose <=> ADP + alpha-D-Glucose 6-phosphate (R01786, EC 2.7.1.2). Catalysed by glucokinase: BN44_10712.
* Sucrose => D-Glucose + D-Fructose. Sucrose + H2O <=> D-Fructose + D-Glucose (R00801, EC 3.2.1.20). Catalysed by alpha-glucosidase: aglA (BN44_50456).
* D-Glucose 1-phosphate <=> UDP-glucose. UTP + D-Glucose 1-phosphate <=> Diphosphate + UDP-glucose (R00289, EC 2.7.7.9). Catalysed by UTP--glucose-1-phosphate uridylyltransferase: galU (BN44_11105).
* D-Glucose 1-phosphate <=> alpha-D-Glucose 6-phosphate (R00959, EC 5.4.2.2). Catalysed by phosphoglucomutase: pgm (BN44_60581).

## Modules complete in this genome
* UDP-Gal biosynthesis, Gal => UDP-Gal (M00554)
* UDP-Galf biosynthesis, UDP-Glc => UDP-Galf (M01004)
